Cardiolipin Biosynthesis CL(18:2(9Z,12Z)/14:0/22:6(4Z,7Z,10Z,13Z,16Z,19Z)/22:5(7Z,10Z,13Z,16Z,19Z)) (SMP0216820)

Organism: Homo sapiens
Category: Metabolite Pathway / Metabolic

Summary
Cardiolipin (CL) is an important component of the inner mitochondrial membrane where it constitutes about 20% of the total lipid composition. It is essential for the optimal function of numerous enzymes that are involved in mitochondrial energy metabolism (Wikipedia). Cardiolipin biosynthesis occurs mainly in the mitochondria, but there also exists an alternative synthesis route for CDP-diacylglycerol that takes place in the endoplasmic reticulum. This second route may supplement this pathway. All membrane-localized enzymes are coloured dark green in the image. First, dihydroxyacetone phosphate (or glycerone phosphate) from glycolysis is used by the cytosolic enzyme glycerol-3-phosphate dehydrogenase [NAD(+)] to synthesize sn-glycerol 3-phosphate. Second, the mitochondrial outer membrane enzyme glycerol-3-phosphate acyltransferase esterifies an acyl-group to the sn-1 position of sn-glycerol 3-phosphate to form 1-acyl-sn-glycerol 3-phosphate (lysophosphatidic acid or LPA). Third, the enzyme 1-acyl-sn-glycerol-3-phosphate acyltransferase converts LPA into phosphatidic acid (PA or 1,2-diacyl-sn-glycerol 3-phosphate) by esterifying an acyl-group to the sn-2 position of the glycerol backbone. PA is then transferred to the inner mitochondrial membrane to continue cardiolipin synthesis. Fourth, magnesium-dependent phosphatidate cytidylyltransferase catalyzes the conversion of PA into CDP-diacylglycerol. Fifth, CDP-diacylglycerol--glycerol-3-phosphate 3-phosphatidyltransferase synthesizes phosphatidylglycerophosphate (PGP). Sixth, phosphatidylglycerophosphatase and protein-tyrosine phosphatase dephosphorylates PGP to form phosphatidylglycerol (PG). Last, cardiolipin synthase catalyzes the synthesis of cardiolipin by transferring a phosphatidyl group from a second CDP-diacylglycerol to PG. It requires a divalent metal cation cofactor.

References
PMID 16678169, PMID 21173190, PMID 22409430, PMID 18238778, PMID 16460752, PMID 24549054, PMID 7772607, PMID 14702039, PMID 17974005